De Novo Triacylglycerol Biosynthesis TG(22:0/i-12:0/i-13:0) (SMP0102677, PW103717)

Organism: Mus musculus
Category: Metabolic
Propagated by homology from PW037399

Summary
A triglyceride (TG, triacylglycerol, TAG, or triacylglyceride) is an ester derived from glycerol and three fatty acids. Triglycerides are the main constituents of body fat in humans and other animals, as well as vegetable fat. They are also present in the blood to enable the bidirectional transference of adipose fat and blood glucose from the liver, and are a major component of human skin oils (Wikipedia). De novo biosynthesis of triglycerides is also known as the phosphatidic acid pathway, and it is mainly associated with the liver and adipose tissue. All membrane-localized enzymes are coloured dark green in the image. First, dihydroxyacetone phosphate (or glycerone phosphate) from glycolysis is used by the cytosolic enzyme glycerol-3-phosphate dehydrogenase [NAD(+)] to synthesize sn-glycerol 3-phosphate. Second, the mitochondrial outer membrane enzyme glycerol-3-phosphate acyltransferase esterifies an acyl-group to the sn-1 position of sn-glycerol 3-phosphate to form 1-acyl-sn-glycerol 3-phosphate (lysophosphatidic acid or LPA). The next three steps are localized to the endoplasmic reticulum membrane. The enzyme 1-acyl-sn-glycerol-3-phosphate acyltransferase converts LPA into phosphatidic acid (1,2-diacyl-sn-glycerol 3-phosphate) by esterifying an acyl-group to the sn-2 position of the glycerol backbone. Next, magnesium-dependent phosphatidate phosphatase catalyzes the conversion of phosphatidic acid into diacylglycerol. Last, the enzyme diacylglycerol O-acyltransferase synthesizes triacylglycerol from diacylglycerol and a fatty acyl-CoA.

Proteins
Diacylglycerol O-acyltransferase 1 (Dgat1, Q9Z2A7); Glycerol-3-phosphate acyltransferase 1, mitochondrial (Gpam, Q61586); Phosphatidate phosphatase LPIN1 (Lpin1, Q91ZP3); 1-acyl-sn-glycerol-3-phosphate acyltransferase beta (Agpat2, Q8K3K7); Glycerol-3-phosphate dehydrogenase [NAD(+)], cytoplasmic (Gpd1, P13707)

Metabolites
Coenzyme A; DG(22:0/i-12:0/0:0); Dihydroxyacetone phosphate; Docosanoyl-CoA; Glycerol 3-phosphate; Hydrogen Ion; Isododecanoyl-CoA; Isotridecanoyl-CoA; LPA(22:0/0:0); NAD; NADH; PA(22:0/i-12:0); Phosphate; TG(22:0/i-12:0/i-13:0); Water

Reactions
1. NADH + Dihydroxyacetone phosphate + Hydrogen Ion => NAD + Glycerol 3-phosphate; catalysed by Glycerol-3-phosphate dehydrogenase [NAD(+)], cytoplasmic (Gpd1)
2. Docosanoyl-CoA + Glycerol 3-phosphate => Coenzyme A + LPA(22:0/0:0); catalysed by Glycerol-3-phosphate acyltransferase 1, mitochondrial (Gpam)
3. Transport: LPA(22:0/0:0) [Mitochondrial Outer Membrane] => LPA(22:0/0:0) [Endoplasmic Reticulum Membrane]
4. Isododecanoyl-CoA + LPA(22:0/0:0) => Coenzyme A + PA(22:0/i-12:0); catalysed by 1-acyl-sn-glycerol-3-phosphate acyltransferase beta (Agpat2)
5. Water + PA(22:0/i-12:0) => DG(22:0/i-12:0/0:0) + Phosphate; catalysed by Phosphatidate phosphatase LPIN1 (Lpin1)
6. DG(22:0/i-12:0/0:0) + Isotridecanoyl-CoA => Coenzyme A + TG(22:0/i-12:0/i-13:0); catalysed by Diacylglycerol O-acyltransferase 1 (Dgat1)

Linked pathways
Glycolysis via Dihydroxyacetone phosphate

References
PMID 8944226